One subsystem of Lactobacillus gasseri ATCC 33323 (Tjmoutinho/Lactobacillus), a genome-scale metabolic model of Lactobacillus gasseri ATCC 33323 = JCM 1131: 7 reactions and 7 genes.
The model file names no subsystems; reactions are grouped by the subsystem or pathway that their identifiers have in BiGG, VMH, KEGG or MetaCyc, so a group may be only a fragment of its pathway.

1. D-xylose aldose-ketose-isomerase, EC 5.3.1.5
   Xylose <=> D-Lyxulose  (cytosol)
   Genes: 324831_._13_._peg_._1246

2. UTP:alpha-D-glucose-1-phosphate uridylyltransferase, EC 2.7.7.9
   UTP + Glucose-1-phosphate <=> PPi + UDP-glucose  (cytosol)
   Genes: 324831_._13_._peg_._686

3. rxn05122, EC 3.2.1.67
   H2O + Digalacturonate <=> 2 D-Galacturonate  (cytosol)
   Genes: 324831_._13_._peg_._219

4. L-ribulose-5-phosphate 3-epimerase, EC 5.-.-.-, 5.1.3.1, 5.1.3.22
   L-ribulose-5-phosphate <=> L-Xylulose 5-phosphate  (cytosol)
   Genes: 324831_._13_._peg_._1309

5. L-Arabitol:NADP+ 1-oxidoreductase, EC 1.1.1.21
   NADP + L-Lyxitol <=> NADPH + H+ + L-Arabinose  (cytosol)
   Genes: 324831_._13_._peg_._1531

6. L-Arabinose aldose-ketose-isomerase, EC 5.3.1.4
   L-Arabinose <=> L-Ribulose  (cytosol)
   Genes: 324831_._13_._peg_._1252

7. L-xylulose 1-phosphate glycolaldehyde-lyase (glycerone-phosphate-forming), EC 4.1.2.19
   L-Xylulose 1-phosphate <=> Glycerone-phosphate + Glycolaldehyde  (cytosol)
   Genes: 324831_._13_._peg_._550

Genes: 324831_._13_._peg_._1252, 324831_._13_._peg_._1246, 324831_._13_._peg_._686, 324831_._13_._peg_._219, 324831_._13_._peg_._1309, 324831_._13_._peg_._1531, 324831_._13_._peg_._550

Subsystem: Pentose and glucuronate interconversions